AGORA 1.03 Lachnospiraceae bacterium sp. 8_1_57FAA: Arginine and proline metabolism
Organism: Lachnospiraceae bacterium sp. 8_1_57FAA
11 reactions and 12 genes.

- N(2)-acetyl-L-ornithine + Carbamoyl phosphate → N-Acetyl-L-citrulline + hydrogenphosphate in the cytosol. N-acetylornithine carbamoyltransferase, encoded by 665951.3.peg.839.
- N(2)-acetyl-L-ornithine + 2-Oxoglutarate ⇌ 2-acetamido-5-oxopentanoate + L-glutamate(1-) in the cytosol. acetylornithine transaminase (EC 2.6.1.11), encoded by 665951.3.peg.553.
- ATP + L-glutamate(1-) → ADP + L-Glutamate 5-phosphate in the cytosol. glutamate 5-kinase (EC 2.7.2.11), encoded by 665951.3.peg.496.
- L-Glutamate 5-phosphate + proton + Nicotinamide adenine dinucleotide phosphate - reduced ⇌ L-Glutamate 5-semialdehyde + Nicotinamide adenine dinucleotide phosphate + hydrogenphosphate in the cytosol. Glutamate-5-semialdehyde dehydrogenase, reversible, encoded by 665951.3.peg.534.
- N(2)-acetyl-L-ornithine + L-glutamate(1-) ⇌ N-acetyl-L-glutamate(2-) + Ornithine in the cytosol. ornithine transacetylase (EC 2.3.1.35), encoded by 665951.3.peg.551.
- N-acetyl-L-glutamate(2-) + ATP → N-acetyl-L-gamma-glutamyl phosphate(3-) + ADP in the cytosol. acetylglutamate kinase (EC 2.7.2.8), encoded by 665951.3.peg.552.
- L-argininium(1+) + proton → agmatinium(2+) + carbon dioxide in the cytosol. arginine decarboxylase (EC 4.1.1.19), encoded by 665951.3.peg.2611.
- 2-Oxoglutarate + erythro-4-hydroxy-L-glutamate(1-) → 4-hydroxy-2-oxoglutarate(2-) + L-glutamate(1-) in the cytosol. L-Erythro-4-Hydroxyglutamate:2-Oxoglutarate Aminotransferase (EC 2.6.1.23), encoded by 665951.3.peg.2424 or 665951.3.peg.643 or 665951.3.peg.731.
- 4-hydroxy-2-oxoglutarate(2-) ⇌ glyoxylate + pyruvate in the cytosol. 2-dehydro-3-deoxy-phosphogluconate aldolase (EC 4.1.3.16, 4.1.3.42), encoded by 665951.3.peg.541.
- Nicotinamide adenine dinucleotide phosphate + L-proline ⇌ 1-Pyrroline-5-carboxylate + 2 proton + Nicotinamide adenine dinucleotide phosphate - reduced in the cytosol. L-ProlineNADP+ 5-oxidoreductase, encoded by 665951.3.peg.959.
- Nicotinamide adenine dinucleotide + L-proline → 1-Pyrroline-5-carboxylate + 2 proton + Nicotinamide adenine dinucleotide - reduced in the cytosol. L-ProlineNAD+ 5-Oxidoreductase (EC 1.5.1.2, 1.5.99.8), encoded by 665951.3.peg.959.

Genes: 665951.3.peg.552, 665951.3.peg.839, 665951.3.peg.553, 665951.3.peg.2611, 665951.3.peg.541, 665951.3.peg.2424, 665951.3.peg.643, 665951.3.peg.731, 665951.3.peg.534, 665951.3.peg.496, 665951.3.peg.551, 665951.3.peg.959